# Lysine degradation - Erysipelothrix sp. Poltava
KEGG pathway erv00310
Organism: Erysipelothrix sp. Poltava (Prokaryotes > Bacteria > other Bacillota > Erysipelothrix)
The steps and any description are KEGG's general ones. This genome's genes are matched to them by orthology.
Only part of this genome's gene assignments is listed here.
Class: Metabolism > Amino acid metabolism

[Reactions]
Acetoacetyl-CoA => Acetyl-CoA. 2 Acetyl-CoA <=> CoA + Acetoacetyl-CoA (R00238, EC 2.3.1.9). Catalysed by acetyl-CoA C-acetyltransferase: MX850_07455.
Enzyme N6-(dihydrolipoyl)lysine => Enzyme N6-(lipoyl)lysine. Enzyme N6-(dihydrolipoyl)lysine + NAD+ <=> Enzyme N6-(lipoyl)lysine + NADH + H+ (R07618, EC 1.8.1.4). Catalysed by dihydrolipoyl dehydrogenase: lpdA (MX850_11865).
